Cardiolipin Biosynthesis CL(13:0/i-13:0/a-21:0/a-25:0) (SMP0197208, PW198901)

Organism: Homo sapiens
Category: Metabolite Pathway / Metabolic

Description
Cardiolipin (CL) is an important component of the inner mitochondrial membrane where it constitutes about 20% of the total lipid composition. It is essential for the optimal function of numerous enzymes that are involved in mitochondrial energy metabolism (Wikipedia). Cardiolipin biosynthesis occurs mainly in the mitochondria, but there also exists an alternative synthesis route for CDP-diacylglycerol that takes place in the endoplasmic reticulum. This second route may supplement this pathway. All membrane-localized enzymes are coloured dark green in the image. First, dihydroxyacetone phosphate (or glycerone phosphate) from glycolysis is used by the cytosolic enzyme glycerol-3-phosphate dehydrogenase [NAD(+)] to synthesize sn-glycerol 3-phosphate. Second, the mitochondrial outer membrane enzyme glycerol-3-phosphate acyltransferase esterifies an acyl-group to the sn-1 position of sn-glycerol 3-phosphate to form 1-acyl-sn-glycerol 3-phosphate (lysophosphatidic acid or LPA). Third, the enzyme 1-acyl-sn-glycerol-3-phosphate acyltransferase converts LPA into phosphatidic acid (PA or 1,2-diacyl-sn-glycerol 3-phosphate) by esterifying an acyl-group to the sn-2 position of the glycerol backbone. PA is then transferred to the inner mitochondrial membrane to continue cardiolipin synthesis. Fourth, magnesium-dependent phosphatidate cytidylyltransferase catalyzes the conversion of PA into CDP-diacylglycerol. Fifth, CDP-diacylglycerol--glycerol-3-phosphate 3-phosphatidyltransferase synthesizes phosphatidylglycerophosphate (PGP). Sixth, phosphatidylglycerophosphatase and protein-tyrosine phosphatase dephosphorylates PGP to form phosphatidylglycerol (PG). Last, cardiolipin synthase catalyzes the synthesis of cardiolipin by transferring a phosphatidyl group from a second CDP-diacylglycerol to PG. It requires a divalent metal cation cofactor.

Reactions among these elements
1. Dihydroxyacetone phosphate + NADH => Glycerol 3-phosphate + NAD; enzyme: Glycerol-3-phosphate dehydrogenase [NAD(+)], cytoplasmic (GPD1)

Proteins
Glycerol-3-phosphate dehydrogenase [NAD(+)], cytoplasmic (GPD1, P21695); 1-Acyl-sn-glycerol-3-phosphate acyltransferase epsilon (AGPAT5, Q9NUQ2); Phosphatidate cytidylyltransferase 2 (CDS2, O95674); CDP-diacylglycerol--glycerol-3-phosphate 3-phosphatidyltransferase, mitochondrial (PGS1, Q32NB8); Phosphatidylglycerophosphatase and protein-tyrosine phosphatase 1 (PTPMT1, Q8WUK0); Cardiolipin synthase (CRLS1, Q9UJA2); Glycerol-3-phosphate acyltransferase

Genes in the diagram
GPAM

Metabolites
CDP-DG(a-21:0/a-25:0); Coenzyme A; Cytidine monophosphate; Cytidine triphosphate; Dihydroxyacetone phosphate; Glycerol 3-phosphate; Hydrogen Ion; Isotridecanoyl-CoA; NAD; NADH; PG(16:0/16:0); Phosphate; Pyrophosphate; Tridecanoyl-CoA; Water

References
PMID 16678169, PMID 21173190, PMID 22409430, PMID 16460752, PMID 24549054, PMID 7772607, PMID 14702039, PMID 17974005